A KEGG organism pathway
Organism: Francisella tularensis subsp. holarctica FSC200 (Prokaryotes > Bacteria > other Gammaproteobacteria > Francisella)
Derived from the reference map by orthology, which does not show that the pathway is active here.

## Reactions
L-Asparagine => L-Aspartate. L-Asparagine + H2O <=> L-Aspartate + Ammonia (R00485, EC 3.5.1.1). Catalysed by L-asparaginase: ansA (FTS_0845); L-asparaginase / beta-aspartyl-peptidase: ans (FTS_1392).
3-Cyano-L-alanine => gamma-Glutamyl-beta-cyanoalanine. 3-Cyano-L-alanine + L-Glutamate <=> gamma-Glutamyl-beta-cyanoalanine + H2O (R03970, EC 2.3.2.2). Catalysed by gamma-glutamyltranspeptidase / glutathione hydrolase: ggt (FTS_0764).
3-Aminopropiononitrile => gamma-Glutamyl-beta-aminopropiononitrile. 3-Aminopropiononitrile + L-Glutamate <=> gamma-Glutamyl-beta-aminopropiononitrile + H2O (R03971, EC 2.3.2.2). Catalysed by gamma-glutamyltranspeptidase / glutathione hydrolase: ggt.
Glycine <=> L-Serine. 5,10-Methylenetetrahydrofolate + Glycine + H2O <=> Tetrahydrofolate + L-Serine (R00945, EC 2.1.2.1). Catalysed by glycine hydroxymethyltransferase: glyA (FTS_0704).

This pathway is Cyanoamino acid metabolism - Francisella tularensis subsp. holarctica FSC200.
KEGG pathway fti00460
Class: Metabolism > Metabolism of other amino acids
